Model Exported from COBRA Toolbox (emilpaulitz/PCM): Purine metabolism
Organism: an organism or community that the file does not name
57 reactions and 17 genes.

reaction | equation | compartment | EC | gene rule | PMID
1-(5'-phosphoribosyl)-5-amino-4-(N-succinocarboxamide)-imidazole AMP-lyase | (2S)-2-[5-amino-1-(5-O-phosphonato-beta-D-ribosyl)imidazole-4-carboxamido]succinate => 5-amino-1-(5-phospho-D-ribosyl)imidazole-4-carboxamide + Fumarate | chloroplast | 4.3.2.2 | ATSus_1_1G41520 | -
1-(5'-phosphoribosyl)-5-amino-4-(N-succinocarboxamide)-imidazole AMP-lyase | (2S)-2-[5-amino-1-(5-O-phosphonato-beta-D-ribosyl)imidazole-4-carboxamido]succinate => 5-amino-1-(5-phospho-D-ribosyl)imidazole-4-carboxamide + Fumarate | chloroplast | 4.3.2.2 | ATSus_1_4G25750 | -
IMP_L-Aspartate ligase | Aspartate + Inosine 5-Monophosphate + Guanosine triphosphate => Orthophosphate + 2 H+, proton + adenylo-succinate + Guanosine diphosphate | chloroplast | 6.3.4.4 | ATSus_1_3G53190 | -
AMP aminohydrolase | Adenosine 5-monophosphate + H2O, water + H+, proton => Inosine 5-Monophosphate + Ammonia | chloroplast | - | - | -
IMP 1,2-hydrolase (decyclizing) | H2O, water + Inosine 5-Monophosphate => 5-Formamidoimidazole-4-carboxamide ribotide | chloroplast | 3.5.4.10 | ATSus_1_2G34090 | -
IMP 1,2-hydrolase (decyclizing) (reversible) | 5-Formamidoimidazole-4-carboxamide ribotide => H2O, water + Inosine 5-Monophosphate | chloroplast | 3.5.4.10 | ATSus_1_2G34090 | -
ATP pyrophosphohydrolase | H2O, water + Adenosine 5-triphosphate => Adenosine 5-monophosphate + Diphosphate, Pyrophosphate + H+, proton | chloroplast | - | - | -
ATP:AMP phosphotransferase | Adenosine 5-monophosphate + Adenosine 5-triphosphate => 2 Adenosine 5-diphosphate | chloroplast | 2.7.4.3 | ATSus_1_5G35520 | -
ATP:AMP phosphotransferase (reversible) | 2 Adenosine 5-diphosphate => Adenosine 5-monophosphate + Adenosine 5-triphosphate | chloroplast | 2.7.4.3 | ATSus_1_5G35520 | -
ATP:GDP phosphotransferase | Adenosine 5-triphosphate + Guanosine diphosphate => Adenosine 5-diphosphate + Guanosine triphosphate | chloroplast | 2.7.4.6 | ATSus_1_5G61830 | -
ATP:nucleoside-diphosphate phosphotransferase (reversible) | Adenosine 5-diphosphate + Nucleoside triphosphate => Adenosine 5-triphosphate + H+, proton + NDP | chloroplast | 2.7.4.6 | ATSus_1_5G61830 | -
ATP:nucleoside-diphosphate phosphotransferase | Adenosine 5-triphosphate + H+, proton + NDP => Adenosine 5-diphosphate + Nucleoside triphosphate | chloroplast | 2.7.4.6 | ATSus_1_5G61830 | -
ATP:GMP phosphotransferase (reversible) | Adenosine 5-diphosphate + 2 H+, proton + Guanosine diphosphate => Adenosine 5-triphosphate + GMP | chloroplast | - | - | -
ATP:GMP phosphotransferase | Adenosine 5-triphosphate + GMP => Adenosine 5-diphosphate + 2 H+, proton + Guanosine diphosphate | chloroplast | - | - | -
ATP:IDP phosphotransferase (reversible) | Adenosine 5-diphosphate + ITP => Adenosine 5-triphosphate + H+, proton + IDP | chloroplast | 2.7.4.6 | ATSus_1_5G61830 | -
ATP:GTP 3'-diphosphotransferase | Adenosine 5-triphosphate + Guanosine triphosphate => Adenosine 5-monophosphate + Guanosine 3'-diphosphate 5'-triphosphate | chloroplast | - | ATSus_1_1G49320 | -
ATP:GTP 3'-diphosphotransferase | Adenosine 5-triphosphate + Guanosine triphosphate => Adenosine 5-monophosphate + Guanosine 3'-diphosphate 5'-triphosphate | chloroplast | - | ATSus_1_3G23120 | -
ATP:adenylylsulfate 3'-phosphotransferase | Adenosine 5-triphosphate + 3 H+, proton + Adenosine 5-phosphosulfate => Adenosine 5-diphosphate + 3'-Phosphoadenylyl sulfate | chloroplast | - | ATSus_1_2G15550 | -
ATP:dAMP phosphotransferase (reversible) | Adenosine 5-diphosphate + dADP => Adenosine 5-triphosphate + dAMP | chloroplast | - | ATSus_1_5G35520 | -
ATP:IDP phosphotransferase | Adenosine 5-triphosphate + H+, proton + IDP => Adenosine 5-diphosphate + ITP | chloroplast | 2.7.4.6 | ATSus_1_5G61830 | -
ATP:dAMP phosphotransferase (reversible) | Adenosine 5-diphosphate + dADP => Adenosine 5-triphosphate + dAMP | chloroplast | - | ATSus_1_5G46910 | -
ATP:dADP phosphotransferase | Adenosine 5-triphosphate + dADP => Adenosine 5-diphosphate + dATP | chloroplast | 2.7.4.6 | ATSus_1_5G61830 | -
ATP:dIDP phosphotransferase (reversible) | Adenosine 5-diphosphate + dITP => Adenosine 5-triphosphate + H+, proton + dIDP | chloroplast | - | ATSus_1_5G61830 | -
ATP:guanosine 5'-phosphotransferase | Adenosine 5-triphosphate + H+, proton + Guanosine => Adenosine 5-diphosphate + GMP | chloroplast | - | - | -
xanthosine-5'-phosphate:ammonia ligase (AMP-forming) | Adenosine 5-triphosphate + Xanthosine 5'-phosphate + Ammonia => Adenosine 5-monophosphate + Diphosphate, Pyrophosphate + 2 H+, proton + GMP | chloroplast | - | - | -
5-phosphoribosylamine:diphosphate phospho-alpha-D-ribosyltransferase (glutamate-amidating) | Diphosphate, Pyrophosphate + Glutamate + 5-phospho-beta-D-ribosylaminium => H2O, water + Glutamine + 5-Phosphoribosyl 1-pyrophosphate | chloroplast | 2.4.2.14 | ATSus_1_2G16630 | -
(S)-ureidoglycolate amidohydrolase (decarboxylating) | H2O, water + 2 H+, proton + (S)-Ureidoglycolate => Glyoxylate + CO2, carbon dioxide + 2 Ammonia | chloroplast | - | - | -
1-(5-phospho-D-ribosyl)-5-amino-4-imidazolecarboxylate carboxy-lyase (reversible) | 5-Aminoimidazole ribonucleotide + CO2, carbon dioxide => H+, proton + 5-amino-1-(5-phosphonato-D-ribosyl)imidazolium-4-carboxylate | chloroplast | 4.1.1.21 | ATSus_1_2G36620 | -
D-Ribose 1,5-phosphomutase (reversible) | 2 H+, proton + D-Ribose 5-phosphate => alpha-D-Ribose 1-phosphate | chloroplast | - | ATSus_1_5G50630 | -
D-Ribose 1,5-phosphomutase | alpha-D-Ribose 1-phosphate => 2 H+, proton + D-Ribose 5-phosphate | chloroplast | - | ATSus_1_5G50630 | -
IMP:NAD+ oxidoreductase | H2O, water + H+, proton + Inosine 5-Monophosphate + Nicotinamide adenine dinucleotide => Nicotinamide adenine dinucleotide - reduced + Xanthosine 5'-phosphate | chloroplast | - | - | -
IMP:NAD+ oxidoreductase (reversible) | Nicotinamide adenine dinucleotide - reduced + Xanthosine 5'-phosphate => H2O, water + H+, proton + Inosine 5-Monophosphate + Nicotinamide adenine dinucleotide | chloroplast | - | - | -
ADP-ribose ribophosphohydrolase | H2O, water + ADP-ribose => Adenosine 5-monophosphate + 4 H+, proton + D-Ribose 5-phosphate | chloroplast | - | ATSus_1_2G41000 | -
adenosine aminohydrolase | H2O, water + H+, proton + Adenosine => Inosine + Ammonia | chloroplast | - | - | -
inosine ribohydrolase | H2O, water + Inosine => Hypoxanthine + D-Ribose | chloroplast | - | - | -
inosine:phosphate alpha-D-ribosyltransferase | Orthophosphate + 2 H+, proton + Inosine => Hypoxanthine + alpha-D-Ribose 1-phosphate | chloroplast | - | - | -
adenosine:phosphate alpha-D-ribosyltransferase (reversible) | Adenine + alpha-D-Ribose 1-phosphate => Orthophosphate + 2 H+, proton + Adenosine | chloroplast | - | - | -
adenosine:phosphate alpha-D-ribosyltransferase | Orthophosphate + 2 H+, proton + Adenosine => Adenine + alpha-D-Ribose 1-phosphate | chloroplast | - | - | -
ATP:dGDP phosphotransferase | Adenosine 5-triphosphate + H+, proton + dGDP => Adenosine 5-diphosphate + dGTP | chloroplast | - | ATSus_1_5G61830 | -
guanosine:phosphate alpha-D-ribosyltransferase | Orthophosphate + 2 H+, proton + Guanosine => Guanine + alpha-D-Ribose 1-phosphate | chloroplast | - | - | -
allantoate amidinohydrolase (decarboxylating) | H2O, water + H+, proton + Allantoate => (S)-Ureidoglycine + CO2, carbon dioxide + Ammonia | chloroplast | - | - | -
ureidoglycine aminohydrolase; | H2O, water + H+, proton + (S)-Ureidoglycine => (S)-Ureidoglycolate + Ammonia | chloroplast | - | - | -
ATP:dIDP phosphotransferase | Adenosine 5-triphosphate + H+, proton + dIDP => Adenosine 5-diphosphate + dITP | chloroplast | - | ATSus_1_5G61830 | -
1-(5-phospho-D-ribosyl)-5-amino-4-imidazolecarboxylate carboxy-lyase | H+, proton + 5-amino-1-(5-phosphonato-D-ribosyl)imidazolium-4-carboxylate => 5-Aminoimidazole ribonucleotide + CO2, carbon dioxide | chloroplast | 4.1.1.21 | ATSus_1_2G36620 | -
ADP-ribose ribophosphohydrolase | H2O, water + ADP-ribose => Adenosine 5-monophosphate + 4 H+, proton + D-Ribose 5-phosphate | chloroplast | - | ATSus_1_4G19090 | -
5-phosphoribosylamine:diphosphate phospho-alpha-D-ribosyltransferase (glutamate-amidating) (reversible) | H2O, water + Glutamine + 5-Phosphoribosyl 1-pyrophosphate => Diphosphate, Pyrophosphate + Glutamate + 5-phospho-beta-D-ribosylaminium | chloroplast | 2.4.2.14 | ATSus_1_2G16630 | -
5-phosphoribosylamine:diphosphate phospho-alpha-D-ribosyltransferase (glutamate-amidating) | Diphosphate, Pyrophosphate + Glutamate + 5-phospho-beta-D-ribosylaminium => H2O, water + Glutamine + 5-Phosphoribosyl 1-pyrophosphate | chloroplast | 2.4.2.14 | ATSus_1_4G42090 | -
5-phosphoribosylamine:diphosphate phospho-alpha-D-ribosyltransferase (glutamate-amidating) (reversible) | H2O, water + Glutamine + 5-Phosphoribosyl 1-pyrophosphate => Diphosphate, Pyrophosphate + Glutamate + 5-phospho-beta-D-ribosylaminium | chloroplast | 2.4.2.14 | ATSus_1_4G42090 | -
5-phosphoribosylamine:diphosphate phospho-alpha-D-ribosyltransferase (glutamate-amidating) | Diphosphate, Pyrophosphate + Glutamate + 5-phospho-beta-D-ribosylaminium => H2O, water + Glutamine + 5-Phosphoribosyl 1-pyrophosphate | chloroplast | 2.4.2.14 | ATSus_1_4G46080 | -
5-phosphoribosylamine:diphosphate phospho-alpha-D-ribosyltransferase (glutamate-amidating) (reversible) | H2O, water + Glutamine + 5-Phosphoribosyl 1-pyrophosphate => Diphosphate, Pyrophosphate + Glutamate + 5-phospho-beta-D-ribosylaminium | chloroplast | 2.4.2.14 | ATSus_1_4G46080 | -
rxn01375 | H2O, water + ADP-ribose => Adenosine 5-monophosphate + 2 H+, proton + alpha-D-Ribose 1-phosphate | chloroplast | - | ATSus_1_4G19090 | -
allantoate amidinohydrolase | H2O, water + Allantoate => Urea + (S)-Ureidoglycolate | chloroplast | - | - | -
(S)-allantoin amidohydrolase | H2O, water + (S)-Allantoin => Allantoate | chloroplast | - | - | -
ATP:dAMP phosphotransferase | Adenosine 5-triphosphate + dAMP => Adenosine 5-diphosphate + dADP | chloroplast | - | ATSus_1_5G35520 | -
ATP:dAMP phosphotransferase | Adenosine 5-triphosphate + dAMP => Adenosine 5-diphosphate + dADP | chloroplast | - | ATSus_1_5G46910 | -
N6-(1,2-dicarboxyethyl)AMP AMP-lyase (fumarate-forming) | adenylo-succinate => Adenosine 5-monophosphate + Fumarate | chloroplast | 4.3.2.2 | ATSus_1_1G41520 | -
N6-(1,2-dicarboxyethyl)AMP AMP-lyase (fumarate-forming) | adenylo-succinate => Adenosine 5-monophosphate + Fumarate | chloroplast | 4.3.2.2 | ATSus_1_4G25750 | -

Genes: ATSus_1_3G53190, ATSus_1_5G35520, ATSus_1_5G61830, ATSus_1_1G49320, ATSus_1_3G23120, ATSus_1_2G15550, ATSus_1_2G41000, ATSus_1_4G19090, ATSus_1_5G50630, ATSus_1_2G16630, ATSus_1_4G42090, ATSus_1_4G46080, ATSus_1_1G41520, ATSus_1_4G25750, ATSus_1_2G34090, ATSus_1_5G46910, ATSus_1_2G36620